results_no_weight_file (opencobra/cobratoolbox): cinnamate esters biosynthesis
Organism: Escherichia coli str. K-12 substr. MG1655
3 reactions.
The model file names no subsystems; reactions are grouped by the subsystem or pathway that their identifiers have in BiGG, VMH, KEGG or MetaCyc, so a group may be only a fragment of its pathway.

reaction | equation | compartment | EC | gene rule | PMID
R02256: UDPglucose:trans-cinnamate beta-D-glucosyltransferase | udpg + Trans-Cinnamate <=> UDP C9H11N2O12P2 + trans-Cinnamoyl beta-D-glucoside | cytosol | - | - | -
R02256_e: UDPglucose:trans-cinnamate beta-D-glucosyltransferase | udpg + Trans-Cinnamate <=> UDP C9H11N2O12P2 + trans-Cinnamoyl beta-D-glucoside | extracellular space | - | - | -
R02256_p: UDPglucose:trans-cinnamate beta-D-glucosyltransferase | udpg + Trans-Cinnamate <=> UDP C9H11N2O12P2 + trans-Cinnamoyl beta-D-glucoside | periplasm | - | - | -